# Biosynthesis of secondary metabolites - Pseudomonas quebecensis (part 1 of 2)
KEGG pathway pqe01110
Organism: Pseudomonas quebecensis (Prokaryotes > Bacteria > other Gammaproteobacteria > Pseudomonas)
Derived from the reference map by orthology, which does not show that the pathway is active here.
Only part of this genome's gene assignments is listed here.
Class: Pathway map

## Heme biosynthesis, plants and bacteria, glutamate => heme (module M00121, complete in this genome)
1. L-Glutamate <=> L-Glutamyl-tRNA(Glu). tRNA(Glu) + L-Glutamate + ATP <=> L-Glutamyl-tRNA(Glu) + Diphosphate + AMP (R05578, EC 6.1.1.17). Catalysed by glutamyl-tRNA synthetase: gltX (OSC50_07880).
2. L-Glutamyl-tRNA(Glu) <=> (S)-4-Amino-5-oxopentanoate. L-Glutamyl-tRNA(Glu) + NADPH + H+ <=> (S)-4-Amino-5-oxopentanoate + tRNA(Glu) + NADP+ (R04109, EC 1.2.1.70). Catalysed by glutamyl-tRNA reductase: hemA (OSC50_20685).
3. (S)-4-Amino-5-oxopentanoate <=> 5-Aminolevulinate. 5-Aminolevulinate <=> (S)-4-Amino-5-oxopentanoate (R02272, EC 5.4.3.8). Catalysed by glutamate-1-semialdehyde 2,1-aminomutase: hemL (OSC50_02415).
4. 5-Aminolevulinate <=> Porphobilinogen. 2 5-Aminolevulinate <=> Porphobilinogen + 2 H2O (R00036, EC 4.2.1.24). Catalysed by porphobilinogen synthase: hemB (OSC50_14835), hemB (OSC50_25710).
5. Porphobilinogen <=> Hydroxymethylbilane. 4 Porphobilinogen + H2O <=> Hydroxymethylbilane + 4 Ammonia (R00084, EC 2.5.1.61). Catalysed by hydroxymethylbilane synthase: hemC (OSC50_25605).
6. Hydroxymethylbilane <=> Uroporphyrinogen III. Reaction R03165.
7. Uroporphyrinogen III <=> Coproporphyrinogen III. Uroporphyrinogen III <=> Coproporphyrinogen III + 4 CO2 (R03197, EC 4.1.1.37). Catalysed by uroporphyrinogen decarboxylase: hemE (OSC50_22620).
8. Coproporphyrinogen III <=> Protoporphyrinogen IX. Coproporphyrinogen III + Oxygen <=> Protoporphyrinogen IX + 2 CO2 + 2 H2O (R03220, EC 1.3.3.3). Catalysed by coproporphyrinogen III oxidase: hemF (OSC50_24500). Alternatively: Coproporphyrinogen III + 2 S-Adenosyl-L-methionine <=> Protoporphyrinogen IX + 2 CO2 + 2 L-Methionine + 2 5'-Deoxyadenosine (R06895, EC 1.3.98.3). Catalysed by oxygen-independent coproporphyrinogen III oxidase: hemN (OSC50_06225).
9. Protoporphyrinogen IX => Protoporphyrin. Protoporphyrinogen IX + 3 Acceptor <=> Protoporphyrin + 3 Reduced acceptor (R12605, EC 1.3.99.-). Catalysed by protoporphyrinogen IX oxidase: hemJ (OSC50_01595).
10. Protoporphyrin <=> Heme. Protoporphyrin + Fe2+ <=> Heme + 2 H+ (R00310, EC 4.98.1.1). Catalysed by protoporphyrin/coproporphyrin ferrochelatase: hemH (OSC50_20590).

## Valine/isoleucine biosynthesis, pyruvate => valine / 2-oxobutanoate => isoleucine (module M00019, complete in this genome)
1. Pyruvate <=> (S)-2-Acetolactate. (S)-2-Acetolactate + CO2 <=> 2 Pyruvate (R00226, EC 2.2.1.6). Catalysed by acetolactate synthase I/III small subunit: ilvN (OSC50_03125).
2. (S)-2-Acetolactate <=> 3-Hydroxy-3-methyl-2-oxobutanoic acid (R05071, EC 1.1.1.86). Catalysed by ketol-acid reductoisomerase: ilvC (OSC50_03130).
3. 3-Hydroxy-3-methyl-2-oxobutanoic acid <=> (R)-2,3-Dihydroxy-3-methylbutanoate. (R)-2,3-Dihydroxy-3-methylbutanoate + NADP+ <=> 3-Hydroxy-3-methyl-2-oxobutanoic acid + NADPH + H+ (R04440, EC 1.1.1.86). Catalysed by ketol-acid reductoisomerase: ilvC.
* Alternative to steps 2-3: (S)-2-Acetolactate => (R)-2,3-Dihydroxy-3-methylbutanoate. (R)-2,3-Dihydroxy-3-methylbutanoate + NADP+ <=> (S)-2-Acetolactate + NADPH + H+ (R04439, EC 1.1.1.86). Catalysed by ketol-acid reductoisomerase: ilvC.
4. (R)-2,3-Dihydroxy-3-methylbutanoate <=> 3-Methyl-2-oxobutanoic acid. (R)-2,3-Dihydroxy-3-methylbutanoate <=> 3-Methyl-2-oxobutanoic acid + H2O (R04441, EC 4.2.1.9). Catalysed by dihydroxy-acid dehydratase: ilvD (OSC50_00230).
5. 3-Methyl-2-oxobutanoic acid <=> L-Valine. Reaction R01214.
6. New starting compound: 2-Oxobutanoate <=> (S)-2-Aceto-2-hydroxybutanoate. Pyruvate + 2-Oxobutanoate <=> (S)-2-Aceto-2-hydroxybutanoate + CO2 (R08648, EC 2.2.1.6). Catalysed by acetolactate synthase I/III small subunit: ilvN.
7. (S)-2-Aceto-2-hydroxybutanoate <=> (R)-3-Hydroxy-3-methyl-2-oxopentanoate (R05069, EC 1.1.1.86). Catalysed by ketol-acid reductoisomerase: ilvC.
8. (R)-3-Hydroxy-3-methyl-2-oxopentanoate <=> (R)-2,3-Dihydroxy-3-methylpentanoate. (R)-2,3-Dihydroxy-3-methylpentanoate + NADP+ <=> (R)-3-Hydroxy-3-methyl-2-oxopentanoate + NADPH + H+ (R05068, EC 1.1.1.86). Catalysed by ketol-acid reductoisomerase: ilvC.
9. (R)-2,3-Dihydroxy-3-methylpentanoate <=> (S)-3-Methyl-2-oxopentanoic acid. (R)-2,3-Dihydroxy-3-methylpentanoate <=> (S)-3-Methyl-2-oxopentanoic acid + H2O (R05070, EC 4.2.1.9). Catalysed by dihydroxy-acid dehydratase: ilvD.
10. (S)-3-Methyl-2-oxopentanoic acid <=> L-Isoleucine. Reaction R02199.

## Histidine biosynthesis, PRPP => histidine (module M00026, complete in this genome)
1. 5-Phospho-alpha-D-ribose 1-diphosphate <=> 1-(5-Phospho-D-ribosyl)-ATP. 1-(5-Phospho-D-ribosyl)-ATP + Diphosphate <=> ATP + 5-Phospho-alpha-D-ribose 1-diphosphate (R01071, EC 2.4.2.17). Catalysed by ATP phosphoribosyltransferase: hisG (OSC50_19875).
2. 1-(5-Phospho-D-ribosyl)-ATP <=> Phosphoribosyl-AMP. Reaction R04035.
3. Phosphoribosyl-AMP <=> 5-(5-Phospho-D-ribosylaminoformimino)-1-(5-phosphoribosyl)-imidazole-4-carboxamide. Phosphoribosyl-AMP + H2O <=> 5-(5-Phospho-D-ribosylaminoformimino)-1-(5-phosphoribosyl)-imidazole-4-carboxamide (R04037, EC 3.5.4.19). Catalysed by phosphoribosyl-AMP cyclohydrolase: hisI (OSC50_22805).
4. 5-(5-Phospho-D-ribosylaminoformimino)-1-(5-phosphoribosyl)-imidazole-4-carboxamide <=> N-(5'-Phospho-D-1'-ribulosylformimino)-5-amino-1-(5''-phospho-D-ribosyl)-4-imidazolecarboxamide (R04640, EC 5.3.1.16). Catalysed by phosphoribosylformimino-5-aminoimidazole carboxamide ribotide isomerase: hisA (OSC50_23075).
5. N-(5'-Phospho-D-1'-ribulosylformimino)-5-amino-1-(5''-phospho-D-ribosyl)-4-imidazolecarboxamide <=> D-erythro-1-(Imidazol-4-yl)glycerol 3-phosphate. N-(5'-Phospho-D-1'-ribulosylformimino)-5-amino-1-(5''-phospho-D-ribosyl)-4-imidazolecarboxamide + L-Glutamine <=> D-erythro-1-(Imidazol-4-yl)glycerol 3-phosphate + 1-(5'-Phosphoribosyl)-5-amino-4-imidazolecarboxamide + L-Glutamate (R04558, EC 4.3.2.10). Catalysed by imidazole glycerol-phosphate synthase subunit HisF: hisF (OSC50_23070); imidazole glycerol-phosphate synthase subunit HisH: hisH (OSC50_23085).
6. D-erythro-1-(Imidazol-4-yl)glycerol 3-phosphate <=> 3-(Imidazol-4-yl)-2-oxopropyl phosphate. D-erythro-1-(Imidazol-4-yl)glycerol 3-phosphate <=> 3-(Imidazol-4-yl)-2-oxopropyl phosphate + H2O (R03457, EC 4.2.1.19). Catalysed by imidazoleglycerol-phosphate dehydratase: hisB (OSC50_23090).
7. 3-(Imidazol-4-yl)-2-oxopropyl phosphate <=> L-Histidinol phosphate. Reaction R03243.
8. L-Histidinol phosphate <=> L-Histidinol. Reaction R03013.
9. L-Histidinol <=> L-Histidinal. L-Histidinol + NAD+ <=> L-Histidinal + NADH + H+ (R03012, EC 1.1.1.23). Catalysed by histidinol dehydrogenase: hisD (OSC50_19870).
10. L-Histidinal <=> L-Histidine. L-Histidinal + H2O + NAD+ <=> L-Histidine + NADH + H+ (R01163, EC 1.1.1.23). Catalysed by histidinol dehydrogenase: hisD.

## Ubiquinone biosynthesis, prokaryotes, chorismate (+ polyprenyl-PP) => ubiquinol (module M00117, complete in this genome)
1. Chorismate <=> 4-Hydroxybenzoate. Reaction R01302.
2. 4-Hydroxybenzoate + all-trans-Polyprenyl diphosphate <=> 4-Hydroxy-3-polyprenylbenzoate. all-trans-Polyprenyl diphosphate + 4-Hydroxybenzoate <=> 4-Hydroxy-3-polyprenylbenzoate + Diphosphate (R05000, EC 2.5.1.39). Catalysed by 4-hydroxybenzoate polyprenyltransferase: ubiA (OSC50_25090).
3. 4-Hydroxy-3-polyprenylbenzoate <=> 2-Polyprenylphenol. 2-Polyprenylphenol + CO2 <=> 4-Hydroxy-3-polyprenylbenzoate (R04985, EC 4.1.1.98). Catalysed by 4-hydroxy-3-polyprenylbenzoate decarboxylase: ubiD (OSC50_25785); flavin prenyltransferase: ubiX (OSC50_02230).
4. 2-Polyprenylphenol <=> 2-Polyprenyl-6-hydroxyphenol. Reaction R08768.
5. 2-Polyprenyl-6-hydroxyphenol <=> 2-Polyprenyl-6-methoxyphenol. 2-Polyprenyl-6-hydroxyphenol + S-Adenosyl-L-methionine <=> 2-Polyprenyl-6-methoxyphenol + S-Adenosyl-L-homocysteine (R08769, EC 2.1.1.222). Catalysed by 2-polyprenyl-6-hydroxyphenyl methylase / 3-demethylubiquinone-9 3-methyltransferase: ubiG (OSC50_16470).
6. 2-Polyprenyl-6-methoxyphenol <=> 2-Methoxy-6-all-trans-polyprenyl-1,4-benzoquinol. 2-Polyprenyl-6-methoxyphenol + Oxygen <=> 2-Methoxy-6-all-trans-polyprenyl-1,4-benzoquinol + H2O (R12658, EC 1.14.13.-). Catalysed by 2-octaprenyl-6-methoxyphenol hydroxylase: ubiH (OSC50_25875).
7. 2-Methoxy-6-all-trans-polyprenyl-1,4-benzoquinol <=> 5-Methoxy-2-methyl-3-(all-trans-polyprenyl)benzene-1,4-diol. S-Adenosyl-L-methionine + 2-Methoxy-6-all-trans-polyprenyl-1,4-benzoquinol <=> S-Adenosyl-L-homocysteine + 5-Methoxy-2-methyl-3-(all-trans-polyprenyl)benzene-1,4-diol (R09737, EC 2.1.1.201). Catalysed by demethylmenaquinone methyltransferase / 2-methoxy-6-polyprenyl-1,4-benzoquinol methylase: ubiE (OSC50_22790).
8. 5-Methoxy-2-methyl-3-(all-trans-polyprenyl)benzene-1,4-diol <=> 3-Demethylubiquinol. Reaction R12067.
9. 3-Demethylubiquinol <=> Ubiquinol. S-Adenosyl-L-methionine + 3-Demethylubiquinol <=> S-Adenosyl-L-homocysteine + Ubiquinol (R12657, EC 2.1.1.64). Catalysed by 2-polyprenyl-6-hydroxyphenyl methylase / 3-demethylubiquinone-9 3-methyltransferase: ubiG.

## Shikimate pathway, phosphoenolpyruvate + erythrose-4P => chorismate (module M00022, complete in this genome)
1. Phosphoenolpyruvate + D-Erythrose 4-phosphate <=> 2-Dehydro-3-deoxy-D-arabino-heptonate 7-phosphate. Phosphoenolpyruvate + D-Erythrose 4-phosphate + H2O <=> 2-Dehydro-3-deoxy-D-arabino-heptonate 7-phosphate + Orthophosphate (R01826, EC 2.5.1.54). Catalysed by 3-deoxy-7-phosphoheptulonate synthase: OSC50_14660, OSC50_16065, OSC50_16160.
2. 2-Dehydro-3-deoxy-D-arabino-heptonate 7-phosphate <=> 3-Dehydroquinate. 2-Dehydro-3-deoxy-D-arabino-heptonate 7-phosphate <=> 3-Dehydroquinate + Orthophosphate (R03083, EC 4.2.3.4). Catalysed by 3-dehydroquinate synthase: aroB (OSC50_22640).
3. 3-Dehydroquinate <=> 3-Dehydroshikimate. 3-Dehydroquinate <=> 3-Dehydroshikimate + H2O (R03084, EC 4.2.1.10). Catalysed by 3-dehydroquinate dehydratase II: aroQ (OSC50_02605), aroQ (OSC50_21680).
4. 3-Dehydroshikimate <=> Shikimate. Reaction R02413.
5. Shikimate <=> Shikimate 3-phosphate. ATP + Shikimate <=> ADP + Shikimate 3-phosphate (R02412, EC 2.7.1.71). Catalysed by shikimate kinase: aroK (OSC50_22645).
6. Shikimate 3-phosphate <=> 5-O-(1-Carboxyvinyl)-3-phosphoshikimate. Reaction R03460.
7. 5-O-(1-Carboxyvinyl)-3-phosphoshikimate <=> Chorismate. 5-O-(1-Carboxyvinyl)-3-phosphoshikimate <=> Chorismate + Orthophosphate (R01714, EC 4.2.3.5). Catalysed by chorismate synthase: aroC (OSC50_07335).

## Tryptophan biosynthesis, chorismate => tryptophan (module M00023, complete in this genome)
1. Chorismate <=> Anthranilate. Chorismate + Ammonia <=> Anthranilate + Pyruvate + H2O (R00985, EC 4.1.3.27). Catalysed by anthranilate synthase component I: trpE (OSC50_01530); anthranilate synthase component II: OSC50_01540. Alternatively: Chorismate + L-Glutamine <=> Anthranilate + Pyruvate + L-Glutamate (R00986, EC 4.1.3.27). Catalysed by anthranilate synthase component I: trpE; anthranilate synthase component II: OSC50_01540.
2. Anthranilate <=> N-(5-Phospho-D-ribosyl)anthranilate. Reaction R01073.
3. N-(5-Phospho-D-ribosyl)anthranilate <=> 1-(2-Carboxyphenylamino)-1-deoxy-D-ribulose 5-phosphate. Reaction R03509.
4. 1-(2-Carboxyphenylamino)-1-deoxy-D-ribulose 5-phosphate <=> Indoleglycerol phosphate. 1-(2-Carboxyphenylamino)-1-deoxy-D-ribulose 5-phosphate <=> Indoleglycerol phosphate + CO2 + H2O (R03508, EC 4.1.1.48). Catalysed by indole-3-glycerol phosphate synthase: trpC (OSC50_01550).
5. Indoleglycerol phosphate <=> L-Tryptophan. L-Serine + Indoleglycerol phosphate <=> L-Tryptophan + D-Glyceraldehyde 3-phosphate + H2O (R02722, EC 4.2.1.20). Catalysed by tryptophan synthase alpha chain: trpA (OSC50_24440).

## Leucine biosynthesis, 2-oxoisovalerate => 2-oxoisocaproate (module M00432, complete in this genome)
1. 3-Methyl-2-oxobutanoic acid + Acetyl-CoA <=> alpha-Isopropylmalate. alpha-Isopropylmalate + CoA <=> Acetyl-CoA + 3-Methyl-2-oxobutanoic acid + H2O (R01213, EC 2.3.3.13). Catalysed by 2-isopropylmalate synthase: leuA (OSC50_03780).
2. alpha-Isopropylmalate <=> (2R,3S)-3-Isopropylmalate. alpha-Isopropylmalate <=> 2-Isopropylmaleate + H2O (R03968, EC 4.2.1.33). Catalysed by 3-isopropylmalate/(R)-2-methylmalate dehydratase large subunit: leuC (OSC50_07940); 3-isopropylmalate/(R)-2-methylmalate dehydratase small subunit: leuD (OSC50_07945). Then: (2R,3S)-3-Isopropylmalate <=> 2-Isopropylmaleate + H2O (R04001, EC 4.2.1.33). Catalysed by 3-isopropylmalate/(R)-2-methylmalate dehydratase large subunit: leuC; 3-isopropylmalate/(R)-2-methylmalate dehydratase small subunit: leuD.
3. (2R,3S)-3-Isopropylmalate => 4-Methyl-2-oxopentanoate. (2R,3S)-3-Isopropylmalate + NAD+ <=> (2S)-2-Isopropyl-3-oxosuccinate + NADH + H+ (R04426, EC 1.1.1.85). Catalysed by 3-isopropylmalate dehydrogenase: leuB (OSC50_07955). Then: 4-Methyl-2-oxopentanoate + CO2 <=> (2S)-2-Isopropyl-3-oxosuccinate (R01652). Non-enzymatic.

## dTDP-L-Rha biosynthesis, Glc-1P => dTDP-L-Rha (module M00793, complete in this genome)
1. D-Glucose 1-phosphate <=> dTDP-glucose. dTTP + D-Glucose 1-phosphate <=> Diphosphate + dTDP-glucose (R02328, EC 2.7.7.24). Catalysed by glucose-1-phosphate thymidylyltransferase: rfbA (OSC50_23310).
2. dTDP-glucose <=> dTDP-4-oxo-6-deoxy-D-glucose. dTDP-glucose <=> dTDP-4-oxo-6-deoxy-D-glucose + H2O (R06513, EC 4.2.1.46). Catalysed by dTDP-glucose 4,6-dehydratase: rfbB (OSC50_23305).
3. dTDP-4-oxo-6-deoxy-D-glucose <=> dTDP-4-dehydro-beta-L-rhamnose (R06514, EC 5.1.3.13). Catalysed by dTDP-4-dehydrorhamnose 3,5-epimerase: rfbC (OSC50_23315).
4. dTDP-4-dehydro-beta-L-rhamnose <=> dTDP-L-rhamnose. Reaction R02777.

## Phenylalanine biosynthesis, chorismate => phenylpyruvate => phenylalanine (module M00024, complete in this genome)
1. Chorismate <=> Prephenate (R01715, EC 5.4.99.5). Catalysed by chorismate mutase / prephenate dehydratase: pheA (OSC50_16445).
2. Prephenate <=> Phenylpyruvate. Prephenate <=> Phenylpyruvate + H2O + CO2 (R01373, EC 4.2.1.51). Catalysed by chorismate mutase / prephenate dehydratase: pheA.
3. Phenylpyruvate <=> L-Phenylalanine. Reaction R00694.

## C5 isoprenoid biosynthesis, non-mevalonate pathway (module M00096, partly present)
1. D-Glyceraldehyde 3-phosphate + Pyruvate <=> 1-Deoxy-D-xylulose 5-phosphate. Pyruvate + D-Glyceraldehyde 3-phosphate <=> 1-Deoxy-D-xylulose 5-phosphate + CO2 (R05636, EC 2.2.1.7). Catalysed by 1-deoxy-D-xylulose-5-phosphate synthase: dxs (OSC50_02085).
2. 1-Deoxy-D-xylulose 5-phosphate <=> 2-C-Methyl-D-erythritol 4-phosphate. 2-C-Methyl-D-erythritol 4-phosphate + NADP+ <=> 1-Deoxy-D-xylulose 5-phosphate + NADPH + H+ (R05688, EC 1.1.1.267). Catalysed by 1-deoxy-D-xylulose-5-phosphate reductoisomerase: ispC (OSC50_18030).
3. 2-C-Methyl-D-erythritol 4-phosphate <=> 4-(Cytidine 5'-diphospho)-2-C-methyl-D-erythritol. 2-C-Methyl-D-erythritol 4-phosphate + CTP <=> 4-(Cytidine 5'-diphospho)-2-C-methyl-D-erythritol + Diphosphate (R05633, EC 2.7.7.60). Catalysed by 2-C-methyl-D-erythritol 4-phosphate cytidylyltransferase: ispD (OSC50_17950).
4. 4-(Cytidine 5'-diphospho)-2-C-methyl-D-erythritol <=> 2-Phospho-4-(cytidine 5'-diphospho)-2-C-methyl-D-erythritol. 4-(Cytidine 5'-diphospho)-2-C-methyl-D-erythritol + ATP <=> 2-Phospho-4-(cytidine 5'-diphospho)-2-C-methyl-D-erythritol + ADP (R05634, EC 2.7.1.148). Catalysed by 4-diphosphocytidyl-2-C-methyl-D-erythritol kinase: ispE (OSC50_20700).
5. 2-Phospho-4-(cytidine 5'-diphospho)-2-C-methyl-D-erythritol <=> 2-C-Methyl-D-erythritol 2,4-cyclodiphosphate. 2-Phospho-4-(cytidine 5'-diphospho)-2-C-methyl-D-erythritol <=> 2-C-Methyl-D-erythritol 2,4-cyclodiphosphate + CMP (R05637, EC 4.6.1.12). Catalysed by 2-C-methyl-D-erythritol 2,4-cyclodiphosphate synthase: ispF (OSC50_17930).
6. 2-C-Methyl-D-erythritol 2,4-cyclodiphosphate <=> 1-Hydroxy-2-methyl-2-butenyl 4-diphosphate. 2-C-Methyl-D-erythritol 2,4-cyclodiphosphate + 2 Reduced ferredoxin <=> 1-Hydroxy-2-methyl-2-butenyl 4-diphosphate + H2O + 2 Oxidized ferredoxin (R08689, EC 1.17.7.1). Catalysed by (E)-4-hydroxy-3-methylbut-2-enyl-diphosphate synthase: ispG (OSC50_03745). Alternatively: 1-Hydroxy-2-methyl-2-butenyl 4-diphosphate + H2O + Oxidized flavodoxin <=> 2-C-Methyl-D-erythritol 2,4-cyclodiphosphate + Reduced flavodoxin (R10859, EC 1.17.7.3). Catalysed by (E)-4-hydroxy-3-methylbut-2-enyl-diphosphate synthase: ispG.
7. 1-Hydroxy-2-methyl-2-butenyl 4-diphosphate <=> Isopentenyl diphosphate. 1-Hydroxy-2-methyl-2-butenyl 4-diphosphate + 2 Reduced ferredoxin + 2 H+ <=> Isopentenyl diphosphate + 2 Oxidized ferredoxin + H2O (R05884, EC 1.17.7.4). Catalysed by 4-hydroxy-3-methylbut-2-en-1-yl diphosphate reductase: ispH (OSC50_20505).
8. Isopentenyl diphosphate <=> Dimethylallyl diphosphate. Reaction R01123.

## Siroheme biosynthesis, glutamyl-tRNA => siroheme (module M00846, partly present)
1. L-Glutamyl-tRNA(Glu) <=> (S)-4-Amino-5-oxopentanoate. Reaction R04109 (hemA), as in step 2 of module M00121.
2. (S)-4-Amino-5-oxopentanoate <=> 5-Aminolevulinate. Reaction R02272 (hemL), as in step 3 of module M00121.
3. 5-Aminolevulinate <=> Porphobilinogen. Reaction R00036 (hemB), as in step 4 of module M00121.
4. Porphobilinogen <=> Hydroxymethylbilane. Reaction R00084 (hemC), as in step 5 of module M00121.
5. Hydroxymethylbilane <=> Uroporphyrinogen III. Reaction R03165.
6. Uroporphyrinogen III <=> Precorrin 2. 2 S-Adenosyl-L-methionine + Uroporphyrinogen III <=> 2 S-Adenosyl-L-homocysteine + Precorrin 2 (R03194, EC 2.1.1.107). Catalysed by uroporphyrin-III C-methyltransferase / precorrin-2 dehydrogenase / sirohydrochlorin ferrochelatase: cysG (OSC50_09520); uroporphyrin-III C-methyltransferase: cobA (OSC50_06005).
7. Precorrin 2 <=> Sirohydrochlorin. Precorrin 2 + NAD+ <=> Sirohydrochlorin + NADH + H+ (R03947, EC 1.3.1.76). Catalysed by uroporphyrin-III C-methyltransferase / precorrin-2 dehydrogenase / sirohydrochlorin ferrochelatase: cysG.
8. Sirohydrochlorin <=> Siroheme. Siroheme + 2 H+ <=> Fe2+ + Sirohydrochlorin (R02864, EC 4.99.1.4). Catalysed by uroporphyrin-III C-methyltransferase / precorrin-2 dehydrogenase / sirohydrochlorin ferrochelatase: cysG.

## Lysine biosynthesis, DAP aminotransferase pathway, aspartate => lysine (module M00527, partly present)
1. L-Aspartate <=> 4-Phospho-L-aspartate. Reaction R00480.
2. 4-Phospho-L-aspartate <=> L-Aspartate 4-semialdehyde. L-Aspartate 4-semialdehyde + Orthophosphate + NADP+ <=> 4-Phospho-L-aspartate + NADPH + H+ (R02291, EC 1.2.1.11). Catalysed by aspartate-semialdehyde dehydrogenase: asd (OSC50_07960).
3. L-Aspartate 4-semialdehyde <=> (2S,4S)-4-Hydroxy-2,3,4,5-tetrahydrodipicolinate. L-Aspartate 4-semialdehyde + Pyruvate <=> (2S,4S)-4-Hydroxy-2,3,4,5-tetrahydrodipicolinate + H2O (R10147, EC 4.3.3.7). Catalysed by 4-hydroxy-tetrahydrodipicolinate synthase: dapA (OSC50_17220).
4. (2S,4S)-4-Hydroxy-2,3,4,5-tetrahydrodipicolinate <=> 2,3,4,5-Tetrahydrodipicolinate. 2,3,4,5-Tetrahydrodipicolinate + NAD+ + H2O <=> (2S,4S)-4-Hydroxy-2,3,4,5-tetrahydrodipicolinate + NADH + H+ (R04198, EC 1.17.1.8). Catalysed by 4-hydroxy-tetrahydrodipicolinate reductase: dapB (OSC50_02880). Alternatively: 2,3,4,5-Tetrahydrodipicolinate + NADP+ + H2O <=> (2S,4S)-4-Hydroxy-2,3,4,5-tetrahydrodipicolinate + NADPH + H+ (R04199, EC 1.17.1.8). Catalysed by 4-hydroxy-tetrahydrodipicolinate reductase: dapB.
5. 2,3,4,5-Tetrahydrodipicolinate <=> LL-2,6-Diaminoheptanedioate. Reaction R07613.
6. LL-2,6-Diaminoheptanedioate <=> meso-2,6-Diaminoheptanedioate (R02735, EC 5.1.1.7). Catalysed by diaminopimelate epimerase: OSC50_15020.
7. meso-2,6-Diaminoheptanedioate <=> L-Lysine. meso-2,6-Diaminoheptanedioate <=> L-Lysine + CO2 (R00451, EC 4.1.1.20). Catalysed by diaminopimelate decarboxylase: lysA (OSC50_25550).

## Glyoxylate cycle (module M00012, partly present)
1. Acetyl-CoA + Oxaloacetate <=> Citrate. Citrate + CoA <=> Acetyl-CoA + H2O + Oxaloacetate (R00351, EC 2.3.3.1, 2.3.3.5). Catalysed by citrate synthase: gltA (OSC50_15740); 2-methylcitrate synthase: prpC (OSC50_05910).
2. Citrate <=> cis-Aconitate. Citrate <=> cis-Aconitate + H2O (R01325, EC 4.2.1.3). Catalysed by aconitate hydratase 2 / 2-methylisocitrate dehydratase: acnB (OSC50_10630); aconitate hydratase A / 2-methylisocitrate dehydratase: acnA (OSC50_16865).
3. cis-Aconitate <=> Isocitrate. Isocitrate <=> cis-Aconitate + H2O (R01900, EC 4.2.1.3). Catalysed by aconitate hydratase 2 / 2-methylisocitrate dehydratase: acnB; aconitate hydratase A / 2-methylisocitrate dehydratase: acnA.
4. Isocitrate <=> Glyoxylate. Isocitrate <=> Succinate + Glyoxylate (R00479, EC 4.1.3.1). Catalysed by isocitrate/methylisocitrate lyase: aceA (OSC50_09410).
5. Acetyl-CoA + Glyoxylate <=> (S)-Malate. (S)-Malate + CoA <=> Acetyl-CoA + H2O + Glyoxylate (R00472, EC 2.3.3.9). Catalysed by malate synthase: OSC50_01160.
6. (S)-Malate <=> Oxaloacetate. Reaction R00342.

## Trehalose biosynthesis, D-glucose-1P => trehalose (module M00565, partly present)
1. D-Glucose 1-phosphate <=> ADP-glucose. Reaction R00948.
2. ADP-glucose <=> Amylose. ADP-glucose + Amylose <=> ADP + Amylose (R02421, EC 2.4.1.21). Catalysed by starch synthase: glgA (OSC50_11000).
3. Amylose <=> Starch (R02110, EC 2.4.1.18). Catalysed by 1,4-alpha-glucan branching enzyme: glgB (OSC50_13145).
4. Starch <=> Maltodextrin. Starch + n H2O <=> (n+1) Maltodextrin (R11261, EC 3.2.1.68). Catalysed by isoamylase: glgX (OSC50_10975).
5. Maltodextrin <=> 1-alpha-D-[(1->4)-alpha-D-Glucosyl](n-1)-alpha-D-glucopyranoside. Reaction R01824.
6. 1-alpha-D-[(1->4)-alpha-D-Glucosyl](n-1)-alpha-D-glucopyranoside <=> alpha,alpha-Trehalose. 1-alpha-D-[(1->4)-alpha-D-Glucosyl](n-1)-alpha-D-glucopyranoside + H2O <=> alpha,alpha-Trehalose + Maltodextrin (R11256, EC 3.2.1.141). Catalysed by maltooligosyltrehalose trehalohydrolase: treZ (OSC50_10995).

## C10-C20 isoprenoid biosynthesis, bacteria (module M00364, partly present)
1. Dimethylallyl diphosphate + Isopentenyl diphosphate <=> Geranyl diphosphate. Dimethylallyl diphosphate + Isopentenyl diphosphate <=> Diphosphate + Geranyl diphosphate (R01658, EC 2.5.1.1). Catalysed by geranylgeranyl diphosphate synthase, type II: ispA (OSC50_02090).
2. Geranyl diphosphate + Isopentenyl diphosphate <=> trans,trans-Farnesyl diphosphate. Geranyl diphosphate + Isopentenyl diphosphate <=> Diphosphate + trans,trans-Farnesyl diphosphate (R02003, EC 2.5.1.10). Catalysed by geranylgeranyl diphosphate synthase, type II: ispA.
3. trans,trans-Farnesyl diphosphate + Isopentenyl diphosphate <=> Geranylgeranyl diphosphate. trans,trans-Farnesyl diphosphate + Isopentenyl diphosphate <=> Diphosphate + Geranylgeranyl diphosphate (R02061, EC 2.5.1.29). Catalysed by geranylgeranyl diphosphate synthase, type II: ispA.

## Threonine biosynthesis, aspartate => homoserine => threonine (module M00018, partly present)
1. L-Aspartate <=> 4-Phospho-L-aspartate. Reaction R00480.
2. 4-Phospho-L-aspartate <=> L-Aspartate 4-semialdehyde. Reaction R02291 (asd), as in step 2 of module M00527.
3. L-Aspartate 4-semialdehyde <=> L-Homoserine. Reaction R01773 or R01775.
4. L-Homoserine <=> O-Phospho-L-homoserine. ATP + L-Homoserine <=> ADP + O-Phospho-L-homoserine (R01771, EC 2.7.1.39). Catalysed by phosphoserine / homoserine phosphotransferase: thrH (OSC50_05865).
5. O-Phospho-L-homoserine <=> L-Threonine. O-Phospho-L-homoserine + H2O <=> L-Threonine + Orthophosphate (R01466, EC 4.2.3.1). Catalysed by threonine synthase: thrC (OSC50_04010).

## Ornithine-ammonia cycle (module M00978, partly present)
1. Ammonia <=> L-Glutamine. ATP + L-Glutamate + Ammonia <=> ADP + Orthophosphate + L-Glutamine (R00253, EC 6.3.1.2). Catalysed by glutamine synthetase: OSC50_14740, OSC50_17010.
2. L-Glutamine <=> Carbamoyl phosphate. 2 ATP + L-Glutamine + HCO3- + H2O <=> 2 ADP + Orthophosphate + L-Glutamate + Carbamoyl phosphate (R00575, EC 6.3.5.5). Catalysed by carbamoyl-phosphate synthase large subunit: carB (OSC50_02890); carbamoyl-phosphate synthase small subunit: carA (OSC50_02885).
3. Carbamoyl phosphate <=> L-Citrulline. Reaction R01398.
4. L-Citrulline <=> N-(L-Arginino)succinate. Reaction R01954.
5. N-(L-Arginino)succinate <=> L-Arginine. N-(L-Arginino)succinate <=> Fumarate + L-Arginine (R01086, EC 4.3.2.1). Catalysed by argininosuccinate lyase: argH (OSC50_05075), argH (OSC50_25595).
6. L-Arginine <=> CO2 + Ammonia. Reaction R13308.

## Further reactions
* Acetyl-CoA <=> Acetoacetyl-CoA. 2 Acetyl-CoA <=> CoA + Acetoacetyl-CoA (R00238, EC 2.3.1.9). Catalysed by acetyl-CoA C-acetyltransferase: OSC50_05730.
* trans-Anhydromevalonate 5-phosphate <=> Isopentenyl phosphate. trans-Anhydromevalonate 5-phosphate <=> Isopentenyl phosphate + CO2 (R12895, EC 4.1.1.126). Catalysed by flavin prenyltransferase: ubiX.
* 1,4-Dihydroxy-2-naphthoyl-CoA <=> 1,4-Dihydroxy-2-naphthoate. 1,4-Dihydroxy-2-naphthoyl-CoA + H2O <=> 1,4-Dihydroxy-2-naphthoate + CoA (R07262, EC 3.1.2.28). Catalysed by 1,4-dihydroxy-2-naphthoyl-CoA hydrolase: OSC50_15600.
* Hydrogen peroxide <=> Oxygen. 2 Hydrogen peroxide <=> Oxygen + 2 H2O (R00009, EC 1.11.1.6). Catalysed by catalase: katE (OSC50_24260).
* Glycine <=> Ammonia. Glycine + Tetrahydrofolate + NAD+ <=> 5,10-Methylenetetrahydrofolate + Ammonia + CO2 + NADH + H+ (R01221, EC 1.4.1.27). Catalysed by glycine cleavage system P protein (glycine dehydrogenase): gcvP (OSC50_04535); dihydrolipoyl dehydrogenase: lpdA (OSC50_08610), lpdA (OSC50_15705); glycine cleavage system T protein (aminomethyltransferase): gcvT (OSC50_04525), gcvT (OSC50_25900); glycine cleavage system H protein: gcvH (OSC50_04540), gcvH (OSC50_25905).
* GTP <=> 2,5-Diamino-6-(5-phospho-D-ribosylamino)pyrimidin-4(3H)-one. GTP + 4 H2O <=> Formate + 2,5-Diamino-6-(5-phospho-D-ribosylamino)pyrimidin-4(3H)-one + 2 Orthophosphate (R00425, EC 3.5.4.25). Catalysed by GTP cyclohydrolase II: ribA (OSC50_02065), OSC50_19375; 3,4-dihydroxy 2-butanone 4-phosphate synthase / GTP cyclohydrolase II: ribBA (OSC50_02040).
* 2,5-Diamino-6-(5-phospho-D-ribosylamino)pyrimidin-4(3H)-one <=> 5-Amino-6-(5'-phosphoribosylamino)uracil. 2,5-Diamino-6-(5-phospho-D-ribosylamino)pyrimidin-4(3H)-one + H2O <=> 5-Amino-6-(5'-phosphoribosylamino)uracil + Ammonia (R03459, EC 3.5.4.26). Catalysed by diaminohydroxyphosphoribosylaminopyrimidine deaminase / 5-amino-6-(5-phosphoribosylamino)uracil reductase: ribD (OSC50_02030), ribD (OSC50_19385).
* 5-Amino-6-(5'-phosphoribosylamino)uracil <=> 5-Amino-6-(5'-phospho-D-ribitylamino)uracil. 5-Amino-6-(5'-phospho-D-ribitylamino)uracil + NADP+ <=> 5-Amino-6-(5'-phosphoribosylamino)uracil + NADPH + H+ (R03458, EC 1.1.1.193). Catalysed by diaminohydroxyphosphoribosylaminopyrimidine deaminase / 5-amino-6-(5-phosphoribosylamino)uracil reductase: ribD.
* D-Ribulose 5-phosphate <=> L-3,4-Dihydroxybutan-2-one 4-phosphate. D-Ribulose 5-phosphate <=> L-3,4-Dihydroxybutan-2-one 4-phosphate + Formate (R07281, EC 4.1.99.12). Catalysed by 3,4-dihydroxy 2-butanone 4-phosphate synthase / GTP cyclohydrolase II: ribBA.
* Demethylmenaquinol <=> Menaquinol. Demethylmenaquinol + S-Adenosyl-L-methionine <=> Menaquinol + S-Adenosyl-L-homocysteine (R09736, EC 2.1.1.163). Catalysed by demethylmenaquinone methyltransferase / 2-methoxy-6-polyprenyl-1,4-benzoquinol methylase: ubiE.
* Indoleglycerol phosphate <=> Indole. Indoleglycerol phosphate <=> Indole + D-Glyceraldehyde 3-phosphate (R02340, EC 4.2.1.20). Catalysed by tryptophan synthase alpha chain: trpA.
* L-Methionine <=> S-Adenosyl-L-methionine. Orthophosphate + Diphosphate + S-Adenosyl-L-methionine <=> ATP + L-Methionine + H2O (R00177, EC 2.5.1.6). Catalysed by S-adenosylmethionine synthetase: metK (OSC50_00720).
